A KEGG organism pathway
Organism: Staphylococcus aureus subsp. aureus COL (MRSA) (Prokaryotes > Bacteria > Bacilli > Staphylococcus)
Derived from the reference map by orthology, which does not show that the pathway is active here.

Reactions
  Succinate + Quinone => Fumarate + Hydroquinone. Quinone + Succinate <=> Hydroquinone + Fumarate (R02164, EC 1.3.5.1). Catalysed by succinate dehydrogenase flavoprotein subunit: sdhA (SACOL1159); succinate dehydrogenase iron-sulfur subunit: sdhB (SACOL1160); succinate dehydrogenase cytochrome b subunit: sdhC (SACOL1158).

Other genes on the map
  SACOL0944: NADH dehydrogenase, putative [K03885; EC 1.6.5.9]
  ctaB (SACOL1125): protoheme IX farnesyltransferase [K02257; EC 2.5.1.141]
  ctaA (SACOL1124): cytochrome oxidase assembly protein [K02259; EC 1.17.99.9]
  qoxD (SACOL1067): quinol oxidase, subunit IV [K02829; EC 7.1.1.5]
  qoxC (SACOL1068): quinol oxidase, subunit III [K02828; EC 7.1.1.5]
  qoxA (SACOL1069): quinol oxidase, subunit I [K02827; EC 7.1.1.5]
  qoxB (SACOL1070): quinol oxidase, subunit II [K02826; EC 7.1.1.5]
  cydA (SACOL1094): cytochrome d ubiquinol oxidase, subunit I [K00425; EC 7.1.1.7]
  cydB (SACOL1095): cytochrome d ubiquinol oxidase, subunit II [K00426; EC 7.1.1.7]
  atpA (SACOL2097): ATP synthase F1, alpha subunit [K02111; EC 7.1.2.2, 7.2.2.1]
  atpD (SACOL2095): ATP synthase F1, beta subunit [K02112; EC 7.1.2.2, 7.2.2.1]
  atpG (SACOL2096): ATP synthase F1, gamma subunit [K02115]
  atpH (SACOL2098): ATP synthase F1, delta subunit [K02113]
  atpC (SACOL2094): ATP synthase F1, epsilon subunit [K02114]
  atpB (SACOL2101): ATP synthase F0, A subunit [K02108]
  atpF (SACOL2099): ATP synthase F0, B subunit [K02109]
  atpE (SACOL2100): ATP synthase F0, C subunit [K02110]
  ppaC (SACOL1982): manganese-dependent inorganic pyrophosphatase [K15986; EC 3.6.1.1]

This pathway is Oxidative phosphorylation - Staphylococcus aureus subsp. aureus COL (MRSA).
KEGG pathway sac00190
Class: Metabolism > Energy metabolism

Modules complete in this genome
  Cytochrome aa3-600 menaquinol oxidase (M00416)
  F-type ATPase, prokaryotes and chloroplasts (M00157)
